Pyrimidine catabolism in Yersinia enterocolitica FORC 002
Subsystem of AGORA2 Yersinia enterocolitica FORC 002, a genome-scale metabolic model of Yersinia enterocolitica FORC 002, version 2.01. It holds 12 reactions and 8 genes.

1. Cytosine Deaminase, EC 3.5.4.1
   cytosine + H2O + H+ -> Ammonium + uracil  (cytosol)
   Genes: Yersinia_enterocolitica_FORC_002__.RAST.CDS.4163

2. Pyrimidine-Nucleoside Phosphorylase (Uracil), EC 2.4.2.2, 2.4.2.3
   phosphate + Uridine <-> alpha-D-Ribose 1-phosphate + uracil  (cytosol)
   Genes: Yersinia_enterocolitica_FORC_002__.RAST.CDS.268

3. DUTP Diphosphatase, EC 3.6.1.-, 3.6.1.23, 3.6.1.9
   dUTP + H2O -> dUMP + H+ + Diphosphate  (cytosol)
   Genes: Yersinia_enterocolitica_FORC_002__.RAST.CDS.57

4. 5-Nucleotidase (dUMP), EC 3.1.3.5, 3.1.3.89
   dUMP + H2O -> Deoxyuridine + phosphate  (cytosol)
   Genes: (Yersinia_enterocolitica_FORC_002__.RAST.CDS.1138 or Yersinia_enterocolitica_FORC_002__.RAST.CDS.1267) or Yersinia_enterocolitica_FORC_002__.RAST.CDS.826

5. 5-Methylcytosine aminohydrolase, EC 3.5.4.1
   5-Methylcytosine + H2O + H+ -> Ammonium + Thymine  (cytosol)
   Genes: Yersinia_enterocolitica_FORC_002__.RAST.CDS.4163

6. Thymidine Phosphorylase, EC 2.4.2.2, 2.4.2.4
   phosphate + Thymidine <-> 2-Deoxy-D-ribose 1-phosphate + Thymine  (cytosol)
   Genes: Yersinia_enterocolitica_FORC_002__.RAST.CDS.621

7. 5-Nucleotidase (UMP), EC 3.1.3.5
   H2O + UMP -> phosphate + Uridine  (cytosol)
   Genes: Yersinia_enterocolitica_FORC_002__.RAST.CDS.1267 or Yersinia_enterocolitica_FORC_002__.RAST.CDS.1138

8. 5-Nucleotidase (dCMP), EC 3.1.3.5, 3.1.3.89
   dCMP + H2O -> Deoxycytidine + phosphate  (cytosol)
   Genes: Yersinia_enterocolitica_FORC_002__.RAST.CDS.1267 or Yersinia_enterocolitica_FORC_002__.RAST.CDS.1138

9. Deoxycytidine Deaminase, EC 3.5.4.5
   Deoxycytidine + H2O + H+ -> Deoxyuridine + Ammonium  (cytosol)
   Genes: Yersinia_enterocolitica_FORC_002__.RAST.CDS.1424

10. 5-Nucleotidase (CMP), EC 3.1.3.5, 3.1.3.91
   CMP + H2O -> Cytidine + phosphate  (cytosol)
   Genes: Yersinia_enterocolitica_FORC_002__.RAST.CDS.1138 or Yersinia_enterocolitica_FORC_002__.RAST.CDS.1267

11. Cytidine Deaminase, EC 3.5.4.5
   Cytidine + H2O + H+ -> Ammonium + Uridine  (cytosol)
   Genes: Yersinia_enterocolitica_FORC_002__.RAST.CDS.1424

12. 5-Nucleotidase (dTMP), EC 3.1.3.35, 3.1.3.5, 3.1.3.89
   dTMP + H2O -> phosphate + Thymidine  (cytosol)
   Genes: Yersinia_enterocolitica_FORC_002__.RAST.CDS.1267 or Yersinia_enterocolitica_FORC_002__.RAST.CDS.1138